Transport, Outer Membrane in Rhodopseudomonas palustris BisB18
Subsystem of EMBL GEMs Rhodopseudomonas palustris BisB18, a genome-scale metabolic model of Rhodopseudomonas palustris BisB18. It holds 21 reactions and 4 genes.
The model file names no subsystems; reactions are grouped by the subsystem or pathway that their identifiers have in BiGG, VMH, KEGG or MetaCyc, so a group may be only a fragment of its pathway.

- 2-Dehydro-D-gluconate [extracellular space] <=> 2-Dehydro-D-gluconate [periplasm]. Ketogluconate transport via diffusion  extracellular to periplasm, no gene assigned.
- 3-Methylbutanoic acid [extracellular space] <=> 3-Methylbutanoic acid [periplasm]. 3-methylbutanoic acid transport via diffusion (extracellular to periplasm), encoded by WP_011475325.1.
- 4-Hydroxybenzoate [extracellular space] <=> 4-Hydroxybenzoate [periplasm]. 4-Hydroxybenzoate transport (extracellular), encoded by WP_011475325.1.
- Arsenate [extracellular space] <=> Arsenate [periplasm]. Arsenate transporter (extracellular to periplasm), encoded by WP_011475325.1.
- Butanol [extracellular space] <=> Butanol [periplasm]. Butanol transport via diffusion (extracellular to periplasm), encoded by WP_011475325.1.
- Benzoate [extracellular space] <=> Benzoate [periplasm]. Benzoate transport via diffusion (extracellular to periplasm), encoded by WP_011475325.1.
- Chromate [extracellular space] <=> Chromate [periplasm]. Cromate transport via diffusion (extracellular to periplasm), encoded by WP_011475325.1.
- Deoxyadenosine [extracellular space] <=> Deoxyadenosine [periplasm]. Deoxyadenosine transport via diffusion (extracellular to periplasm), no gene assigned.
- Fe-enterobactin [extracellular space] + H+ [periplasm] => H+ [cytosol] + Fe-enterobactin [periplasm]. Fe-enterobactin transport via ton system (extracellular), no gene assigned.
- Guanine [extracellular space] <=> Guanine [periplasm]. Guanine transport via diffusion (extracellular to periplasm), encoded by WP_011475325.1.
- 4-Hydroxyphenylacetate [extracellular space] <=> 4-Hydroxyphenylacetate [periplasm]. 4-hydroxyphenylacetate transport via diffusion (extracellular to periplasm), no gene assigned.
- Isobutyrate [extracellular space] <=> Isobutyrate [periplasm]. Isobutyrate transport via diffusion (extracellular to periplasm), encoded by WP_011475325.1.
- Inosine [extracellular space] <=> Inosine [periplasm]. Inosine transport via diffusion (extracellular to periplasm), no gene assigned.
- KDO(2)-lipid IV(A) [periplasm] => KDO(2)-lipid IV(A) [extracellular space]. KDO(2)-lipid IV A transport via vector (periplasm to extracellular), no gene assigned.
- Oxalate [extracellular space] <=> Oxalate [periplasm]. Oxalate:Formate antiporter (extracellular to periplasm), encoded by WP_011475325.1.
- 1-Propanol [extracellular space] <=> 1-Propanol [periplasm]. Propanol transport via diffusion (extracellular to periplasm), encoded by WP_011475325.1.
- Toluene [extracellular space] <=> Toluene [periplasm]. Toluene  outer membrane porin transport, encoded by WP_011475325.1.
- Novobiocin [extracellular space] <=> Novobiocin [periplasm]. Novobiocin transport via diffusion (extracellular to periplasm), spontaneous (no gene).
- H+ [periplasm] + Novobiocin [periplasm] => H+ [cytosol] + Novobiocin [extracellular space]. Novobiocin transport via TolC system, encoded by WP_011472332.1 and WP_011473015.1 and WP_049766076.1.
- Rifampin [extracellular space] <=> Rifampin [periplasm]. Rifampin transport via diffusion (extracellular to periplasm), spontaneous (no gene).
- H+ [periplasm] + Rifampin [periplasm] => H+ [cytosol] + Rifampin [extracellular space]. Rifampin transport via TolC system, encoded by WP_011472332.1 and WP_011473015.1 and WP_049766076.1.

Genes: WP_011475325.1, WP_011472332.1, WP_011473015.1, WP_049766076.1